Histidine metabolism in Campylobacter coli LMG 9853
Subsystem of AGORA2 Campylobacter coli LMG 9853, a genome-scale metabolic model of Campylobacter coli LMG 9853, version 2.01. It holds 15 reactions and 15 genes.

- ATP + 5-Phospho-alpha-D-ribose 1-diphosphate → Diphosphate + 1-(5-Phosphoribosyl)-ATP in the cytosol. ATP phosphoribosyltransferase (EC 2.4.2.17), encoded by 887307.3.1236_1.peg.
- H2O + 1-(5-Phosphoribosyl)-ATP → H+ + Diphosphate + 1-(5-Phosphoribosyl)-AMP in the cytosol. phosphoribosyl-ATP pyrophosphatase (EC 3.6.1.31), encoded by 887307.3.1230_5_4.peg.
- H2O + 1-(5-Phosphoribosyl)-AMP → 1-(5-Phosphoribosyl)-5-[(5-phosphoribosylamino)methylideneamino]imidazole-4-carboxamide in the cytosol. phosphoribosyl-AMP cyclohydrolase (EC 3.5.4.19), encoded by 887307.3.1230_5_4.peg.
- 1-(5-Phosphoribosyl)-5-[(5-phosphoribosylamino)methylideneamino]imidazole-4-carboxamide ⇌ 5-[(5-phospho-1-deoxyribulos-1-ylamino)methylideneamino]-1-(5-phosphoribosyl)imidazole-4-carboxamide in the cytosol. 1-(5-phosphoribosyl)-5-[(5-phosphoribosylamino)methylideneamino)imidazole-4-carboxamide isomerase (EC 5.3.1.16), encoded by 887307.3.1232_6.peg.
- L-glutamine + 5-[(5-phospho-1-deoxyribulos-1-ylamino)methylideneamino]-1-(5-phosphoribosyl)imidazole-4-carboxamide → 5-Amino-1-(5-Phospho-D-ribosyl)imidazole-4-carboxamide + D-erythro-1-(Imidazol-4-yl)glycerol 3-phosphate + L-glutamate + H+ in the cytosol. Imidazole-glycerol-3-phosphate synthase (EC 2.4.2.-), encoded by 887307.3.1233_7.peg or 887307.3.1632_7.peg.
- D-erythro-1-(Imidazol-4-yl)glycerol 3-phosphate → H2O + 3-(Imidazol-4-yl)-2-oxopropyl phosphate in the cytosol. imidazoleglycerol-phosphate dehydratase (EC 4.2.1.19), encoded by 887307.3.1234_11_8.peg.
- 2-Oxoglutarate + L-Histidinol phosphate ⇌ L-glutamate + 3-(Imidazol-4-yl)-2-oxopropyl phosphate in the cytosol. Histidinol-phosphate aminotransferase (EC 2.6.1.9), encoded by 887307.3.354_9.peg.
- N-Formimidoyl-L-glutamate + H2O + H+ → Formamide + L-glutamate in the cytosol. formimidoylglutamase (EC 3.5.3.8), encoded by CCO81_RS00535.
- H2O + L-Histidinol phosphate → L-Histidinol + phosphate in the cytosol. histidinol-phosphatase (EC 3.1.3.15), encoded by 887307.3.1234_11_8.peg.
- H2O + L-Histidinol + 2 NAD+ → 3 H+ + L-histidine + 2 NADH in the cytosol. histidinol dehydrogenase (EC 1.1.1.23), encoded by 887307.3.1235_15.peg.
- L-Histidinol + NAD+ ⇌ H+ + L-Histidinal + NADH in the cytosol. L-histidinol:NAD+ oxidoreductase, encoded by (CCO81_RS02470 or hisD) or (CCO81_RS02470 or hisD).
- H2O + L-Histidinal + NAD+ → 2 H+ + L-histidine + NADH in the cytosol. L-histidinal:NAD+ oxidoreductase, encoded by (CCO81_RS02470 or hisD) or (hisD or CCO81_RS02470).
- H2O + imidazole-4-acetaldehyde + NAD+ → 2 H+ + imidazol-4-ylacetate + NADH in the cytosol. Imidazole Acetaldeyde Dehydrogenase (EC 1.2.1.3), encoded by WP_002790379.1.
- H2O + Indole-3-acetamide → indole-3-acetate + Ammonium in the cytosol. iad[c] amidohydrolase (EC 3.5.1.4), encoded by CCO81_RS06290 or CCO81_RS04150.
- H2O + N-Formyl-L-aspartate ⇌ L-aspartate + Formate in the cytosol. N-Formyl-L-aspartate amidohydrolase, encoded by CCO81_RS01880.

Genes: 887307.3.1236_1.peg, CCO81_RS00535, 887307.3.1235_15.peg, CCO81_RS02470, hisD, 887307.3.1234_11_8.peg, 887307.3.354_9.peg, 887307.3.1233_7.peg, 887307.3.1632_7.peg, WP_002790379.1, CCO81_RS06290, CCO81_RS04150, CCO81_RS01880, 887307.3.1230_5_4.peg, 887307.3.1232_6.peg